Reactions with no subsystem in an organism or community that the file does not name
Subsystem of Model Exported from COBRA Toolbox (ssbio/c_trachomatis), a genome-scale metabolic model of an organism or community that the file does not name. It holds 138 reactions and 4 genes.

1. D-glucose-6-phosphate aldose-ketose-isomerase (rxn00558_c0), EC 5.3.1.9
   D-glucose-6-phosphate => D-fructose-6-phosphate  (cytosol)
   Genes: CTL0633

2. Glucosamine-6-phosphate deaminase (rxn13141_c0)
   NH3 + D-fructose-6-phosphate => H2O + D-Glucosamine1-phosphate  (cytosol)
   Genes: unknown gene

3. DNA replication (rxn13783_c0)
   => DNA replication  (cytosol)
   Genes: CTL0300

4. GramNegativeBiomass auto biomass (bio1_biomass)
   35.5403 H2O + 40.1102 ATP + 0.00280616 NAD + 0.00280616 NADP + 0.00280616 CoA + 0.00280616 FAD + 0.00280616 Pyridoxal phosphate + 0.00280616 S-Adenosyl-L-methionine + 0.219088 L-Glutamate + 0.00280616 Heme + 0.00280616 Mn2+ + 0.50987 Glycine + 0.00280616 Zn2+ + 0.427934 L-Alanine + 0.00280616 UDP-N-acetylglucosamine + 0.135407 GTP + 0.285438 L-Lysine + 0.200831 L-Aspartate + 0.00280616 GSH + 0.00280616 Sulfate + 0.00280616 FMN + 0.246697 L-Arginine + 0.0841036 CTP + 0.219088 L-Glutamine + 0.179456 L-Serine + 0.00280616 TPP + 0.00280616 Cu2+ + 0.127801 L-Methionine + 0.0908319 UTP + 0.00280616 Ca2+ + 0.0472019 L-Tryptophan + 0.154519 L-Phenylalanine + 0.120677 L-Tyrosine + 0.0761465 L-Cysteine + 0.00280616 Tetrahydrofolate + 0.00280616 Cl- + 0.00280616 BIOT + 0.375389 L-Leucine + 0.0188077 dATP + 0.00280616 Putrescine + 0.0792636 L-Histidine + 0.184355 L-Proline + 0.200831 L-Asparagine + 0.00280616 Co2+ + 0.352233 L-Valine + 0.211073 L-Threonine + 0.00280616 Calomide + 0.00280616 10-Formyltetrahydrofolate + 0.00280616 K+ + 0.00280616 Riboflavin + 0.0132365 dGTP + 0.00280616 Mg + 0.00280616 Spermidine + 0.241799 L-Isoleucine + 0.00280616 5-Methyltetrahydrofolate + 0.0132365 dCTP + 0.0188077 TTP + 0.00280616 Siroheme + 0.0250106 Bactoprenyl diphosphate + 0.00280616 Fe2+ + 0.00280616 fe3 + 0.00280616 ACP + 0.00280616 2-Demethylmenaquinone 8 + 0.0250106 core oligosaccharide lipid A + 0.00280616 Menaquinone 8 + 0.0311453 phosphatidylethanolamine dioctadecanoyl + 0.0311453 Phosphatidylglycerol dioctadecanoyl + 0.00280616 Ubiquinone-8 + 0.0250106 Peptidoglycan polymer (n subunits) + 0.0311453 Stearoylcardiolipin (B. subtilis) + Protein biosynthesis + DNA replication + RNA transcription => 40 ADP + 39.9972 Phosphate + 0.484607 PPi + 40 H+ + 0.00280616 Dimethylbenzimidazole + 0.00280616 Cobinamide + Biomass + 0.00280616 apo-ACP + 0.0250106 Peptidoglycan polymer (n-1 subunits)  (cytosol)
   Genes: unknown gene

5. Biomass balance (DM_cpd11416_c0)
   Biomass =>  (cytosol)
   Genes: unknown gene

6. Peptidoglycan subunit synthesis (rxn10199_c0)
   Undecaprenyl-diphospho-N-acetylmuramoyl--N-acetylglucosamine-L-ala-D-glu-meso-2-6-diaminopimeloyl-D-ala-D-ala + Peptidoglycan polymer (n-1 subunits) => Bactoprenyl diphosphate + Peptidoglycan polymer (n subunits)  (cytosol)
   Genes: unknown gene

7. 3-Oxooctodecanoyl-ACP:malonyl-[acyl-carrier-protein] C-acyltransferase (decarboxylating) (rxn05460_c0), EC 2.3.1.0
   hexadecanoyl-acp + Malonyl-acyl-carrierprotein- => CO2 + ACP + 3-Oxooctodecanoyl-ACP  (cytosol)
   Genes: CTL0139

8. acyl-[acyl-carrier-protein] synthetase  (n-C16:1) (rxn08017_c0), EC 6.2.1.20
   ATP + ACP + hexadecenoate => PPi + AMP + 2 H+ + Hexadecenoyl-ACP  (cytosol)
   Genes: CTL0488

9. Hexadecanoyl-[acyl-carrier protein]:malonyl-CoA  C-acyltransferase (rxn13838_c0)
   NADH + H+ + Hexadecenoyl-ACP => NAD + Palmitoyl-ACP  (cytosol)
   Genes: unknown gene

10. glycerol-3-phosphate acyltransferase (C16:0) (rxn08549_c0), EC 2.3.1.15
   2 H+ + Glycerol-3-phosphate + Palmitoyl-ACP => ACP + 1-hexadecanoyl-sn-glycerol 3-phosphate  (cytosol)
   Genes: CTL0488

11. laurate-[acyl-carrier-protein] ligase (rxn08020_c0), EC 6.2.1.20
   ATP + ddca + ACP => PPi + AMP + H+ + Dodecanoyl-ACP  (cytosol)
   Genes: CTL0488

12. glycerol-3-phosphate acyltransferase (C12:0) (rxn08546_c0), EC 2.3.1.15
   Glycerol-3-phosphate + Dodecanoyl-ACP => ACP + 1-dodecanoyl-sn-glycerol 3-phosphate  (cytosol)
   Genes: CTL0488

13. acyl-[acyl-carrier-protein] synthetase  (n-C14:1) (rxn08015_c0), EC 6.2.1.20
   ATP + ACP + tetradecenoate => PPi + AMP + 2 H+ + Tetradecenoyl-ACP  (cytosol)
   Genes: CTL0488

14. glycerol-3-phosphate acyltransferase (C14:1) (rxn08548_c0), EC 2.3.1.15
   2 H+ + Glycerol-3-phosphate + Tetradecenoyl-ACP => ACP + 1-tetradec-7-enoyl-sn-glycerol 3-phosphate  (cytosol)
   Genes: CTL0488

15. [Acyl-carrier-protein] acetyltransferase (rxn05457_c0)
   Myristoyl-CoA + ACP => CoA + Myristoyl-ACP  (cytosol)
   Genes: unknown gene

16. fatty-acyl-ACP synthase (n-C18:0ACP), mitochondrial (rxn09428_c0)
   2 NADPH + 2 H+ + Malonyl-acyl-carrierprotein- + Palmitoyl-ACP => H2O + 2 NADP + CO2 + ACP + Octadecanoyl-ACP  (cytosol)
   Genes: unknown gene

17. glycerol-3-phosphate acyltransferase (C18:0) (rxn08551_c0), EC 2.3.1.15
   H+ + Glycerol-3-phosphate + Octadecanoyl-ACP => ACP + 1-octadecanoyl-sn-glycerol 3-phosphate  (cytosol)
   Genes: unknown gene

18. 1-octadecanoyl-sn-glycerol 3-phosphate O-acyltransferase (n-C18:0) (rxn08088_c0), EC 2.3.1.51
   2 H+ + Octadecanoyl-ACP + 1-octadecanoyl-sn-glycerol 3-phosphate => ACP + 1,2-dioctadecanoyl-sn-glycerol 3-phosphate  (cytosol)
   Genes: unknown gene

19. cardiolipin hydrolase (periplasm, n-C18:0) (rxn08224_c0)
   1,2-dioctadecanoyl-sn-glycerol 3-phosphate + Phosphatidylglycerol dioctadecanoyl => H2O + cardiolipin tetraoctadecanoyl  (cytosol)
   Genes: unknown gene

20. cardiolipin synthase (periplasmic, n-C18:0) (rxn08231_c0)
   Glycerol + cardiolipin tetraoctadecanoyl => 2 Phosphatidylglycerol dioctadecanoyl  (cytosol)
   Genes: unknown gene

21. stearoyl-cardiolipin synthase (rxn10336_c0)
   2 Phosphatidylglycerol dioctadecanoyl => Glycerol + Stearoylcardiolipin (B. subtilis)  (cytosol)
   Genes: unknown gene

22. CDP-Diacylglycerol pyrophostatase (n-C18:0) (rxn08204_c0), EC 3.6.1.26
   CMP + H+ + 1,2-dioctadecanoyl-sn-glycerol 3-phosphate => H2O + CDP-1,2-dioctadecanoylglycerol  (cytosol)
   Genes: unknown gene

23. Phosphatidylserine syntase (n-C18:0) (rxn09210_c0), EC 2.7.8.8
   L-Serine + CDP-1,2-dioctadecanoylglycerol => CMP + 2 H+ + phosphatidylserine dioctadecanoyl  (cytosol)
   Genes: unknown gene

24. Phosphatidylserine decarboxylase (n-C18:0) (rxn09202_c0), EC 4.1.1.65
   2 H+ + phosphatidylserine dioctadecanoyl => CO2 + phosphatidylethanolamine dioctadecanoyl  (cytosol)
   Genes: unknown gene

25. rxn04132 (rxn04132_c0)
   H2O + 5-Hydroxyisourate => CO2 + H+ + (R)-Allantoin  (cytosol)
   Genes: unknown gene

26. rxn04133 (rxn04133_c0)
   H2O + 5-Hydroxyisourate => CO2 + H+ + Allantoin  (cytosol)
   Genes: unknown gene

27. RXN-13329 (rxn23589_c0)
   NH3 + Glyoxalate => H2O + Iminoglycine  (cytosol)
   Genes: unknown gene

28. enterobactin Fe(III) binding (spontaneous) (rxn08502_e0)
   Enterobactin + fe3 => Fe-enterochlin  (extracellular)
   Genes: unknown gene

29. Exchnage reaction (EX_cpd03726_e0)
   Fe-enterochlin <=>  (extracellular)
   Genes: unknown gene

30. LPS heptose kinase I (LPS core synthesis) (rxn08708_c0)
   ATP + heptosyl-heptosyl-kdo2-lipidA => ADP + 4 H+ + phospho-heptosyl-heptosyl-kdo2-lipidA  (cytosol)
   Genes: unknown gene

31. heptosyltransferase III (LPS core synthesis) (rxn08712_c0)
   ADP-L-glycero-D-manno-heptose + phospho-heptosyl-heptosyl-kdo2-lipidA => ADP + heptosyl-phospho-heptosyl-heptosyl-kdo2-lipidA  (cytosol)
   Genes: unknown gene

32. LPS heptose kinase II (LPS core synthesis) (rxn08709_c0)
   ATP + heptosyl-phospho-heptosyl-heptosyl-kdo2-lipidA => ADP + H+ + phospho-heptosyl-phospho-heptosyl-heptosyl-kdo2-lipidA  (cytosol)
   Genes: unknown gene

33. 3-deoxy-D-manno-octulosonic acid transferase III (LPS core biosynthesis) (rxn08954_c0)
   CMP-KDO + phospho-heptosyl-phospho-heptosyl-heptosyl-kdo2-lipidA => CMP + H+ + kdo-phospho-heptosyl-phospho-heptosyl-heptosyl-kdo2-lipidA  (cytosol)
   Genes: unknown gene

34. rhamnosyltransferase I (LPS core biosynthesis) (rxn09225_c0)
   4 H+ + dTDP-rhamnose + kdo-phospho-heptosyl-phospho-heptosyl-heptosyl-kdo2-lipidA => dTDP + inner core oligosaccharide lipid A  (cytosol)
   Genes: unknown gene

35. glucosyltransferase I (LPS core synthesis) (rxn08618_c0)
   UDP-glucose + inner core oligosaccharide lipid A => UDP + 4 H+ + glucosyl-inner core oligosaccharide lipid A  (cytosol)
   Genes: unknown gene

36. galactosyltransferase I (LPS core synthesis) (rxn08583_c0)
   UDP-glucose + glucosyl-inner core oligosaccharide lipid A => UDP + galactosyl-glucosyl-inner core oligosaccharide lipid A  (cytosol)
   Genes: unknown gene

37. glucosyltransferase II (LPS core synthesis) (rxn08619_c0)
   UDP-glucose + galactosyl-glucosyl-inner core oligosaccharide lipid A => UDP + glucosyl-galactosyl-glucosyl-inner core oligosaccharide lipid A  (cytosol)
   Genes: unknown gene

38. glucosyltransferase III (LPS core synthesis) (rxn08620_c0)
   UDP-glucose + glucosyl-galactosyl-glucosyl-inner core oligosaccharide lipid A => UDP + glucosyl-glucosyl-galactosyl-glucosyl-inner core oligosaccharide lipid A  (cytosol)
   Genes: unknown gene

39. heptosyltransferase IV (LPS core synthesis) (rxn08713_c0)
   ADP-L-glycero-D-manno-heptose + glucosyl-glucosyl-galactosyl-glucosyl-inner core oligosaccharide lipid A => ADP + core oligosaccharide lipid A  (cytosol)
   Genes: unknown gene

40. 3-isopropylmalate dehydrogenase (rxn13022_c0)
   NAD + 2-Isopropylmalate => NADH + CO2 + 4MOP  (cytosol)
   Genes: unknown gene

41. para-aminobenzoate synthetase component II (rxn11258_c0)
   L-Glutamine + Chorismate => Pyruvate + L-Glutamate + H+ + ABEE  (cytosol)
   Genes: unknown gene

42. pyruvate ferredoxin oxidoreductase (rxn05938_c0), EC 1.2.7.1
   CoA + Pyruvate + Oxidizedferredoxin => CO2 + Acetyl-CoA + H+ + Reducedferredoxin  (cytosol)
   Genes: unknown gene

43. Fatty acid oxidation (n-C16:1) (rxn10663_c0)
   7 NADH + PPi + AMP + 8 Acetyl-CoA + 2 H+ + 6 FADH2 => 7 H2O + ATP + 7 NAD + 8 CoA + 6 FAD + hexadecenoate  (cytosol)
   Genes: unknown gene

44. fatty-acid--CoA ligase (hexadecenoate), peroxisomal (rxn09450_c0)
   ATP + CoA + hexadecenoate => PPi + AMP + Hexadecenoyl-CoA  (cytosol)
   Genes: unknown gene

45. hexadecenoyl-coa cis-trans isomerization (rxn08706_c0), EC 5.3.3.8
   Hexadecenoyl-CoA => H+ + (2E)-Hexadecenoyl-CoA  (cytosol)
   Genes: unknown gene

46. sulphite reductase (rxn05902_c0), EC 1.8.7.1
   6 H+ + Sulfite + 3 Reducedferredoxin => 3 H2O + H2S + 3 Oxidizedferredoxin  (cytosol)
   Genes: unknown gene

47. Biotin synthase (rxn12868_c0)
   H2O + ATP + 2 NAD + H2S + Dethiobiotin => 2 NADH + PPi + AMP + 3 H+ + BIOT  (cytosol)
   Genes: unknown gene

48. rxn11174 (rxn11174_c0)
   Pyruvate + L-Glutamate => 2-Oxoglutarate + D-Alanine  (cytosol)
   Genes: unknown gene

49. AKO (rxn11004_c0)
   H2O + FAD + 2-Oxoglutarate + H+ => CO2 + Succinate + FADH2  (cytosol)
   Genes: unknown gene

50. protoporphyrinogen oxidase (anaerobic) (rxn09180_c0), EC 1.3.3.4
   3 Succinate + Protoporphyrin => 3 Fumarate + ProtoporphyrinogenIX  (cytosol)
   Genes: unknown gene

51. menaquinone biosynthesis protein-related (rxn04675_c0), EC 2.5.1.64, 4.1.1.71, 4.1.3.-
   2-Oxoglutarate + H+ + Isochorismate => CO2 + Pyruvate + SHCHC  (cytosol)
   Genes: unknown gene

52. 2-Acetolactate pyruvate-lyase (carboxylating) (rxn02185_c0), EC 2.2.1.6
   Pyruvate + 2-Hydroxyethyl-ThPP => TPP + ALCTT  (cytosol)
   Genes: unknown gene

53. sirohydrochlorin dehydrogenase (rxn13395_c0)
   NADP + Precorrin 2 => NADPH + 2 H+ + Sirohydrochlorin  (cytosol)
   Genes: unknown gene

54. CYSTATHIONASE-RXN (rxn19346_c0)
   H2O + (2R)-2-azaniumyl-4-{[(2R)-2-azaniumyl-2-carboxylatoethyl]sulfanyl}butanoate => L-Cysteine + L-Homoserine  (cytosol)
   Genes: unknown gene

55. thiazole phosphate synthesis (rxn09310_c0)
   ATP + L-Tyrosine + L-Cysteine + 1-deoxy-D-xylulose5-phosphate => H2O + CO2 + PPi + AMP + L-Alanine + 2 H+ + 4-Methyl-5--2-phosphoethyl-thiazole + 4-Hydroxy-benzylalcohol  (cytosol)
   Genes: unknown gene

56. 4-hydroxy-benzyl-alcohol dehydrogenase (rxn12239_c0)
   NAD + 4-Hydroxy-benzylalcohol => NADH + H+ + p-Hydroxybenzaldehyde  (cytosol)
   Genes: unknown gene

57. S-Adenosyl-L-methionine hydrolase (rxn00125_c0), EC 3.3.1.2
   H+ + 5-Methylthioadenosine + L-Homoserine => H2O + S-Adenosyl-L-methionine  (cytosol)
   Genes: unknown gene

58. Spermidine synthase (rxn13085_c0)
   S-Adenosyl-L-methionine + Putrescine => CO2 + 5-Methylthioadenosine + Spermidine  (cytosol)
   Genes: unknown gene

59. 2-octaprenyl-6-methoxyphenol hydroxylase (rxn12224_c0)
   O2 + 2-Octaprenyl-6-methoxyphenol => H2O + 2-Octaprenyl-6-methoxy-1,4-benzoquinone  (cytosol)
   Genes: unknown gene

60. Protein biosynthesis (rxn13782_c0)
   => Protein biosynthesis  (cytosol)
   Genes: unknown gene

61. guanylate kinase (GMP:dATP) (rxn09562_c0)
   GDP + dADP => H+ + dATP + GMP  (cytosol)
   Genes: unknown gene

62. Glycerone phosphate phosphohydrolase (alkaline optimum) (rxn00743_c0), EC 3.1.3.1, 3.1.3.2
   H2O + Glycerone-phosphate => Phosphate + Glycerone  (cytosol)
   Genes: unknown gene

63. (S)-dihydroorotate:NADP+ oxidoreductase (rxn01359_c0), EC 1.3.1.15
   NADP + S-Dihydroorotate => NADPH + H+ + Orotate  (cytosol)
   Genes: unknown gene

64. methylenetetrahydrofolate reductase 1 (MTHFR1) (rxn00909_c0), EC 1.5.1.20, 1.7.99.5
   FAD + H+ + 5-Methyltetrahydrofolate => 5-10-Methylenetetrahydrofolate + FADH2  (cytosol)
   Genes: unknown gene

65. TMDSf (rxn11007_c0), EC 2.1.1.45
   5-10-Methylenetetrahydrofolate + dUMP + FMNH2 => FMN + H+ + Tetrahydrofolate + dTMP  (cytosol)
   Genes: unknown gene

66. UDP-N-acetyl-D-glucosamine pyrophosphohydrolase (periplasm) (rxn09341_c0), EC 3.6.1.45
   2 H+ + UMP + N-Acetyl-D-glucosamine1-phosphate => H2O + UDP-N-acetylglucosamine  (cytosol)
   Genes: unknown gene

67. 2-octaprenylphenol hydroxylase (rxn12225_c0)
   O2 + 2 2-Octaprenylphenol => 2 2-Octaprenyl-6-hydroxyphenol  (cytosol)
   Genes: unknown gene

68. riboflavin synthase alpha chain (rxn11279_c0)
   5-Amino-6--5-phosphoribitylaminouracil + 4--1-D-Ribitylamino-5-aminouracil => Phosphate + 2 6-7-Dimethyl-8--1-D-ribityllumazine  (cytosol)
   Genes: unknown gene

69. 4-amino-2-methyl-5-phosphomethylpyrimidine synthetase (rxn08131_c0)
   H2O + NAD + AIR => NADH + 2 Formate + 4 H+ + 4-Amino-5-phosphomethyl-2-methylpyrimidine  (cytosol)
   Genes: unknown gene

70. diaminopimelate dehydrogenase (rxn10484_c0)
   NADPH + NH3 + 2 H+ + tetrahydrodipicolinate => NADP + meso-2,6-Diaminopimelate  (cytosol)
   Genes: unknown gene

71. O-Succinylbenzoyl-CoA 1,4-dihydroxy-2-naphthoate-lyase (rxn02898_c0), EC 4.1.3.36
   Succinylbenzoyl-CoA => CoA + 1-4-Dihydroxy-2-naphthoate  (cytosol)
   Genes: unknown gene

72. Aspartate oxidase (rxn05227_c0)
   FAD + L-Aspartate => FADH2 + Iminoaspartate  (cytosol)
   Genes: unknown gene

73. fatty acyl-ACP synthase (n-C8:0ACP), mitochondrial, lumped reaction (rxn09422_c0)
   6 NADPH + 6 H+ + 3 Malonyl-acyl-carrierprotein- + Acetyl-ACP => 3 H2O + 6 NADP + 3 CO2 + Octanoyl-ACP + 3 ACP  (cytosol)
   Genes: unknown gene

74. fatty-acyl-ACP synthase (n-C10:0ACP), mitochondrial (rxn09442_c0)
   2 NADPH + 2 H+ + Octanoyl-ACP + Malonyl-acyl-carrierprotein- => H2O + 2 NADP + CO2 + Decanoyl-ACP + ACP  (cytosol)
   Genes: unknown gene

75. fatty-acyl-ACP synthase (n-C12:0ACP), mitochondrial (rxn09439_c0)
   2 NADPH + 2 H+ + Decanoyl-ACP + Malonyl-acyl-carrierprotein- => H2O + 2 NADP + CO2 + Dodecanoyl-ACP + ACP  (cytosol)
   Genes: unknown gene

76. rxn12008 (rxn12008_c0), EC 2.5.1.-
   Isopentenyldiphosphate + all-trans-Heptaprenyl diphosphate => PPi + H+ + Farnesylfarnesylgeraniol  (cytosol)
   Genes: unknown gene

77. nitrite Reductase (Menaquinole-8, periplasm) (rxn13648_c0)
   2 H+ + Nitrite + 3 Menaquinol 8 => 2 H2O + NH3 + 3 Menaquinone 8  (cytosol)
   Genes: unknown gene

78. Trimethylamine N-oxide reductase (demethylmenaquinol 8) (rxn09315_c0)
   H+ + (CH3)3NO + 2-Demethylmenaquinol 8 => H2O + (CH3)3N + 2-Demethylmenaquinone 8  (cytosol)
   Genes: unknown gene

79. RNA transcription (rxn13784_c0)
   => RNA transcription  (cytosol)
   Genes: unknown gene

80. Exchnage reaction (EX_cpd00029_e0)
   Acetate <=>  (extracellular)
   Genes: unknown gene

81. Exchnage reaction (EX_cpd10516_e0)
   fe3 <=>  (extracellular)
   Genes: unknown gene

82. Exchnage reaction (EX_cpd00116_e0)
   Methanol <=>  (extracellular)
   Genes: unknown gene

83. Exchnage reaction (EX_cpd00035_e0)
   L-Alanine <=>  (extracellular)
   Genes: unknown gene

84. Exchnage reaction (EX_cpd00220_e0)
   Riboflavin <=>  (extracellular)
   Genes: unknown gene

85. Exchnage reaction (EX_cpd00051_e0)
   L-Arginine <=>  (extracellular)
   Genes: unknown gene

86. Exchnage reaction (EX_cpd00053_e0)
   L-Glutamine <=>  (extracellular)
   Genes: unknown gene

87. Exchnage reaction (EX_cpd00305_e0)
   Thiamin <=>  (extracellular)
   Genes: unknown gene

88. Exchnage reaction (EX_cpd00017_e0)
   S-Adenosyl-L-methionine <=>  (extracellular)
   Genes: unknown gene

89. Exchnage reaction (EX_cpd00041_e0)
   L-Aspartate <=>  (extracellular)
   Genes: unknown gene

90. Exchnage reaction (EX_cpd00069_e0)
   L-Tyrosine <=>  (extracellular)
   Genes: unknown gene

91. Exchnage reaction (EX_cpd00060_e0)
   L-Methionine <=>  (extracellular)
   Genes: unknown gene

92. Exchnage reaction (EX_cpd00644_e0)
   PAN <=>  (extracellular)
   Genes: unknown gene

93. Exchnage reaction (EX_cpd00322_e0)
   L-Isoleucine <=>  (extracellular)
   Genes: unknown gene

94. Exchnage reaction (EX_cpd00635_e0)
   Cbl <=>  (extracellular)
   Genes: unknown gene

95. Exchnage reaction (EX_cpd00132_e0)
   L-Asparagine <=>  (extracellular)
   Genes: unknown gene

96. Exchnage reaction (EX_cpd00067_e0)
   H+ <=>  (extracellular)
   Genes: unknown gene

97. Exchnage reaction (EX_cpd00107_e0)
   L-Leucine <=>  (extracellular)
   Genes: unknown gene

98. Exchnage reaction (EX_cpd00007_e0)
   O2 <=>  (extracellular)
   Genes: unknown gene

99. Exchnage reaction (EX_cpd00215_e0)
   Pyridoxal <=>  (extracellular)
   Genes: unknown gene

100. Exchnage reaction (EX_cpd00038_e0)
   GTP <=>  (extracellular)
   Genes: unknown gene

101. Exchnage reaction (EX_cpd00034_e0)
   Zn2+ <=>  (extracellular)
   Genes: unknown gene

102. Exchnage reaction (EX_cpd00971_e0)
   Na+ <=>  (extracellular)
   Genes: unknown gene

103. Exchnage reaction (EX_cpd00028_e0)
   Heme <=>  (extracellular)
   Genes: unknown gene

104. Exchnage reaction (EX_cpd00119_e0)
   L-Histidine <=>  (extracellular)
   Genes: unknown gene

105. Exchnage reaction (EX_cpd00099_e0)
   Cl- <=>  (extracellular)
   Genes: unknown gene

106. Exchnage reaction (EX_cpd00218_e0)
   Niacin <=>  (extracellular)
   Genes: unknown gene

107. Exchnage reaction (EX_cpd00009_e0)
   Phosphate <=>  (extracellular)
   Genes: unknown gene

108. Exchnage reaction (EX_cpd00054_e0)
   L-Serine <=>  (extracellular)
   Genes: unknown gene

109. Exchnage reaction (EX_cpd00023_e0)
   L-Glutamate <=>  (extracellular)
   Genes: unknown gene

110. Exchnage reaction (EX_cpd00065_e0)
   L-Tryptophan <=>  (extracellular)
   Genes: unknown gene

111. Exchnage reaction (EX_cpd00229_e0)
   Glycolaldehyde <=>  (extracellular)
   Genes: unknown gene

112. Exchnage reaction (EX_cpd00039_e0)
   L-Lysine <=>  (extracellular)
   Genes: unknown gene

113. Exchnage reaction (EX_cpd00066_e0)
   L-Phenylalanine <=>  (extracellular)
   Genes: unknown gene

114. Exchnage reaction (EX_cpd00027_e0)
   D-Glucose <=>  (extracellular)
   Genes: unknown gene

115. Exchnage reaction (EX_cpd00001_e0)
   H2O <=>  (extracellular)
   Genes: unknown gene

116. Exchnage reaction (EX_cpd00264_e0)
   Spermidine <=>  (extracellular)
   Genes: unknown gene

117. Exchnage reaction (EX_cpd00118_e0)
   Putrescine <=>  (extracellular)
   Genes: unknown gene

118. Exchnage reaction (EX_cpd00033_e0)
   Glycine <=>  (extracellular)
   Genes: unknown gene

119. Exchnage reaction (EX_cpd00012_e0)
   PPi <=>  (extracellular)
   Genes: unknown gene

120. Exchnage reaction (EX_cpd00393_e0)
   Folate <=>  (extracellular)
   Genes: unknown gene

121. Exchnage reaction (EX_cpd00011_e0)
   CO2 <=>  (extracellular)
   Genes: unknown gene

122. Exchnage reaction (EX_cpd00129_e0)
   L-Proline <=>  (extracellular)
   Genes: unknown gene

123. Exchnage reaction (EX_cpd00149_e0)
   Co2+ <=>  (extracellular)
   Genes: unknown gene

124. Exchnage reaction (EX_cpd00058_e0)
   Cu2+ <=>  (extracellular)
   Genes: unknown gene

125. Exchnage reaction (EX_cpd03453_e0)
   Enterobactin <=>  (extracellular)
   Genes: unknown gene

126. Exchnage reaction (EX_cpd00421_e0)
   Triphosphate <=>  (extracellular)
   Genes: unknown gene

127. Exchnage reaction (EX_cpd00063_e0)
   Ca2+ <=>  (extracellular)
   Genes: unknown gene

128. Exchnage reaction (EX_cpd00205_e0)
   K+ <=>  (extracellular)
   Genes: unknown gene

129. Exchnage reaction (EX_cpd00156_e0)
   L-Valine <=>  (extracellular)
   Genes: unknown gene

130. Exchnage reaction (EX_cpd00030_e0)
   Mn2+ <=>  (extracellular)
   Genes: unknown gene

131. Exchnage reaction (EX_cpd00104_e0)
   BIOT <=>  (extracellular)
   Genes: unknown gene

132. Exchnage reaction (EX_cpd00084_e0)
   L-Cysteine <=>  (extracellular)
   Genes: unknown gene

133. Exchnage reaction (EX_cpd00161_e0)
   L-Threonine <=>  (extracellular)
   Genes: unknown gene

134. Exchnage reaction (EX_cpd00254_e0)
   Mg <=>  (extracellular)
   Genes: unknown gene

135. Exchnage reaction (EX_cpd00002_e0)
   ATP <=>  (extracellular)
   Genes: unknown gene

136. Exchnage reaction (EX_cpd00003_e0)
   NAD <=>  (extracellular)
   Genes: unknown gene

137. Exchnage reaction (EX_cpd00079_e0)
   D-glucose-6-phosphate <=>  (extracellular)
   Genes: unknown gene

138. Exchnage reaction (EX_cpd00130_e0)
   L-Malate <=>  (extracellular)
   Genes: unknown gene

Genes: CTL0633, CTL0300, CTL0488, CTL0139